One subsystem of iST807 (jplfaria/play), a genome-scale metabolic model of Methanosarcina acetivorans C2A: 23 reactions and 28 genes.
The model file names no subsystems; reactions are grouped by the subsystem or pathway that their identifiers have in BiGG, VMH, KEGG or MetaCyc, so a group may be only a fragment of its pathway.

1. Anthranilate phosphoribosyltransferase, EC 2.4.2.18
   ppi + pran <-> prpp + anth  (cytoplasm)
   Genes: trpD [MA2989]

2. DKFPR
   h + nadh + dkfp <-> nad + dkmp  (cytoplasm)

3. DOHDUS
   dohau + nad + h2o -> dohdu + nadh + h + nh4  (cytoplasm)
   Genes: MA_RS23965 [MA4592]

4. DHQS2
   dohdu -> 3dhq  (cytoplasm)
   Genes: MA_RS23965 [MA4592]

5. Indole 3 pyruvate decarboxylase, EC 4.1.1.43, 4.1.1.74
   h + indpyr <-> co2 + id3acald  (cytoplasm)
   Genes: MA_RS03115 [MA0594]

6. IOR
   coa + 2 fdox + indpyr <-> co2 + 2 fdred + indaccoa + h  (cytoplasm)
   Genes: (iorA [MA1022] or iorA [MA1727] or MA_RS10325 [MA1982]) and (MA_RS05350 [MA1023] or MA_RS08965 [MA1726])

7. IOR2
   coa + 2 fdox + phpyr <-> phaccoa + co2 + 2 fdred + h  (cytoplasm)
   Genes: ((iorA [MA1022] or iorA [MA1727] or MA_RS10325 [MA1982]) and (MA_RS05350 [MA1023] or MA_RS08965 [MA1726])) or (MA_RS15250 [MA2909] and vorB [MA2910] and MA_RS15260 [MA2911])

8. IOR3
   coa + 2 fdox + 34hpp <-> hphaccoa + co2 + 2 fdred + h  (cytoplasm)
   Genes: (iorA [MA1022] or iorA [MA1727] or MA_RS10325 [MA1982]) and (MA_RS05350 [MA1023] or MA_RS08965 [MA1726])

9. Phenylalanine transaminase, EC 2.6.1.1, 2.6.1.5, 2.6.1.57
   phe-L + akg <-> phpyr + glu-L  (cytoplasm)
   Genes: MA_RS03340 [MA0636] or MA_RS07185 [MA1385] or MA_RS09470 [MA1819]

10. Tyrosine transaminase, EC 2.6.1.1, 2.6.1.5, 2.6.1.57
   tyr-L + akg <-> 34hpp + glu-L  (cytoplasm)
   Genes: MA_RS03340 [MA0636] or MA_RS07185 [MA1385] or MA_RS09470 [MA1819]

11. Phosphoribosylanthranilate isomerase (irreversible), EC 5.3.1.24
   pran <-> 2cpr5p  (cytoplasm)
   Genes: MA_RS15670 [MA2988]

12. Indole-3-glycerol-phosphate synthase, EC 4.1.1.48
   2cpr5p + h <-> co2 + 3ig3p + h2o  (cytoplasm)
   Genes: MA_RS15690 [MA2992]

13. Tryptophan synthase (indoleglycerol phosphate), EC 4.2.1.20
   ser-L + 3ig3p -> trp-L + g3p + h2o  (cytoplasm)
   Genes: trpA [MA2990] and (trpB [MA2991] or MA_RS16705 [MA3198])

14. Tryptophan synthase (indoleglycerol phosphate), EC 4.1.2.8, 4.2.1.20
   3ig3p <-> indole + g3p  (cytoplasm)
   Genes: trpA [MA2990]

15. Tryptophan synthase (indole), EC 4.2.1.122, 4.2.1.20
   indole + ser-L -> trp-L + h2o  (cytoplasm)
   Genes: trpB [MA2991] or MA_RS16705 [MA3198]

16. Shikimate dehydrogenase, EC 1.1.1.25, 1.1.1.282
   skm + nadp <-> h + 3dhsk + nadph  (cytoplasm)
   Genes: MA_RS23975 [MA4594]

17. Shikimate kinase, EC 2.7.1.71
   atp + skm <-> h + adp + skm5p  (cytoplasm)
   Genes: MA_RS07150 [MA1378] or MA_RS16895 [MA3237]

18. 3-phosphoshikimate 1-carboxyvinyltransferase, EC 2.5.1.19
   skm5p + pep <-> 3psme + pi  (cytoplasm)
   Genes: aroA [MA4544]

19. Chorismate synthase, EC 4.2.3.5
   3psme -> pi + chor  (cytoplasm)
   Genes: aroC [MA0550]

20. Anthranilate synthase, EC 4.1.3.27
   gln-L + chor -> anth + h + glu-L + pyr  (cytoplasm)
   Genes: MA_RS15660 [MA2986] and trpE [MA2987]

21. Chorismate mutase, EC 5.4.99.5
   chor -> pphn  (cytoplasm)
   Genes: MA_RS07145 [MA1377]

22. Prephenate dehydrogenase, EC 1.3.1.12
   pphn + nad -> co2 + nadh + 34hpp  (cytoplasm)
   Genes: MA_RS23980 [MA4595]

23. Prephenate dehydratase, EC 4.2.1.51, 4.2.1.91
   h + pphn -> co2 + h2o + phpyr  (cytoplasm)
   Genes: pheA [MA3150]

Subsystem: Tyrosine, Tryptophan, and Phenylalanine Metabolism